Cardiolipin Biosynthesis CL(16:0/22:5(4Z,7Z,10Z,13Z,16Z)/14:0/22:5(7Z,10Z,13Z,16Z,19Z)) (SMP0207838)

Organism: Homo sapiens
Category: Metabolite Pathway / Metabolic

Description:
Cardiolipin (CL) is an important component of the inner mitochondrial membrane where it constitutes about 20% of the total lipid composition. It is essential for the optimal function of numerous enzymes that are involved in mitochondrial energy metabolism (Wikipedia). Cardiolipin biosynthesis occurs mainly in the mitochondria, but there also exists an alternative synthesis route for CDP-diacylglycerol that takes place in the endoplasmic reticulum. This second route may supplement this pathway. All membrane-localized enzymes are coloured dark green in the image. First, dihydroxyacetone phosphate (or glycerone phosphate) from glycolysis is used by the cytosolic enzyme glycerol-3-phosphate dehydrogenase [NAD(+)] to synthesize sn-glycerol 3-phosphate. Second, the mitochondrial outer membrane enzyme glycerol-3-phosphate acyltransferase esterifies an acyl-group to the sn-1 position of sn-glycerol 3-phosphate to form 1-acyl-sn-glycerol 3-phosphate (lysophosphatidic acid or LPA). Third, the enzyme 1-acyl-sn-glycerol-3-phosphate acyltransferase converts LPA into phosphatidic acid (PA or 1,2-diacyl-sn-glycerol 3-phosphate) by esterifying an acyl-group to the sn-2 position of the glycerol backbone. PA is then transferred to the inner mitochondrial membrane to continue cardiolipin synthesis. Fourth, magnesium-dependent phosphatidate cytidylyltransferase catalyzes the conversion of PA into CDP-diacylglycerol. Fifth, CDP-diacylglycerol--glycerol-3-phosphate 3-phosphatidyltransferase synthesizes phosphatidylglycerophosphate (PGP). Sixth, phosphatidylglycerophosphatase and protein-tyrosine phosphatase dephosphorylates PGP to form phosphatidylglycerol (PG). Last, cardiolipin synthase catalyzes the synthesis of cardiolipin by transferring a phosphatidyl group from a second CDP-diacylglycerol to PG. It requires a divalent metal cation cofactor.

Reactions among these elements:
1. Dihydroxyacetone phosphate + NADH => Glycerol 3-phosphate + NAD; enzyme: Glycerol-3-phosphate dehydrogenase [NAD(+)], cytoplasmic (GPD1)
2. LysoPA(16:0/0:0) + Osbondoyl-CoA => PA(16:0/22:5(4Z,7Z,10Z,13Z,16Z)) + Coenzyme A; enzyme: 1-Acyl-sn-glycerol-3-phosphate acyltransferase epsilon (AGPAT5)
3. Cytidine triphosphate + PA(16:0/22:5(4Z,7Z,10Z,13Z,16Z)) => Pyrophosphate + CDP-DG(16:0/22:5(4Z,7Z,10Z,13Z,16Z)); enzyme: Phosphatidate cytidylyltransferase 2 (CDS2)
4. CDP-DG(16:0/22:5(4Z,7Z,10Z,13Z,16Z)) + Glycerol 3-phosphate => PGP(16:0/22:5(4Z,7Z,10Z,13Z,16Z)) + Cytidine monophosphate; enzyme: CDP-diacylglycerol--glycerol-3-phosphate 3-phosphatidyltransferase, mitochondrial (PGS1)

Proteins:
Glycerol-3-phosphate dehydrogenase [NAD(+)], cytoplasmic (GPD1, P21695); 1-Acyl-sn-glycerol-3-phosphate acyltransferase epsilon (AGPAT5, Q9NUQ2); Phosphatidate cytidylyltransferase 2 (CDS2, O95674); CDP-diacylglycerol--glycerol-3-phosphate 3-phosphatidyltransferase, mitochondrial (PGS1, Q32NB8); Phosphatidylglycerophosphatase and protein-tyrosine phosphatase 1 (PTPMT1, Q8WUK0); Cardiolipin synthase (CRLS1, Q9UJA2); Glycerol-3-phosphate acyltransferase

Genes in the diagram:
GPAM

Metabolites:
CDP-DG(16:0/22:5(4Z,7Z,10Z,13Z,16Z)); Coenzyme A; Cytidine monophosphate; Cytidine triphosphate; Dihydroxyacetone phosphate; Glycerol 3-phosphate; Hydrogen Ion; LysoPA(16:0/0:0); NAD; NADH; Osbondoyl-CoA; PA(16:0/22:5(4Z,7Z,10Z,13Z,16Z)); PG(16:0/16:0); PGP(16:0/22:5(4Z,7Z,10Z,13Z,16Z)); Phosphate; Pyrophosphate; Water

References:
PMID 16678169, PMID 21173190, PMID 22409430, PMID 16460752, PMID 24549054, PMID 7772607, PMID 14702039, PMID 17974005